One subsystem of model_modified (SysBioChalmers/EnzymeConstrained_humanModels), a genome-scale metabolic model of Homo sapiens: 131 reactions and 6 genes.

reaction | equation | compartment | EC | gene rule | PMID
HMR_2780 | CoA + O-acetylcarnitine <-> acetyl-CoA + L-carnitine | endoplasmic reticulum | 2.3.1.7 | CRAT | 14598172, 2351134, 6361812, 8132483
HMR_2778 | L-carnitine [cytosol] + O-acetylcarnitine [endoplasmic reticulum] <-> L-carnitine [endoplasmic reticulum] + O-acetylcarnitine [cytosol] | several | - | SLC22A5 | 14598172, 18406340, 6361812, 8132483, 1735445, 1988962, 2351134, 2355017, 7892212
HMR_2783 | L-carnitine [cytosol] + malonyl-carnitin [endoplasmic reticulum] <-> L-carnitine [endoplasmic reticulum] + malonyl-carnitin [cytosol] | several | - | SLC25A20 or SLC25A29 | 14598172, 18406340, 6361812, 8132483, 1735445, 1988962, 2351134, 2355017, 7892212
HMR_2785 | CoA + malonyl-carnitin <-> L-carnitine + malonyl-CoA | endoplasmic reticulum | 2.3.1.7 | CRAT | 1735445, 1988962, 2355017, 6361812, 7892212
HMR_2787 | dodecanoylcarnitine [endoplasmic reticulum] + L-carnitine [cytosol] <-> dodecanoylcarnitine [cytosol] + L-carnitine [endoplasmic reticulum] | several | - | SLC22A5 | -
HMR_2788 | CoA + dodecanoylcarnitine <-> lauroyl-CoA + L-carnitine | endoplasmic reticulum | 2.3.1.7 | CRAT | -
HMR_2789 | L-carnitine [cytosol] + tridecanoylcarnitine [endoplasmic reticulum] <-> L-carnitine [endoplasmic reticulum] + tridecanoylcarnitine [cytosol] | several | - | SLC22A5 | -
HMR_2790 | CoA + tridecanoylcarnitine <-> L-carnitine + tridecanoyl-CoA | endoplasmic reticulum | 2.3.1.7 | CRAT | -
HMR_2791 | L-carnitine [cytosol] + tetradecanoylcarnitine [endoplasmic reticulum] <-> L-carnitine [endoplasmic reticulum] + tetradecanoylcarnitine [cytosol] | several | - | SLC22A5 | -
HMR_2792 | CoA + tetradecanoylcarnitine <-> L-carnitine + myristoyl-CoA | endoplasmic reticulum | 2.3.1.7 | CRAT | -
HMR_2793 | L-carnitine [cytosol] + tetradecenoylcarnitine(5) [endoplasmic reticulum] <-> L-carnitine [endoplasmic reticulum] + tetradecenoylcarnitine(5) [cytosol] | several | - | SLC22A5 | -
HMR_2794 | (9E)-tetradecenoyl-CoA + L-carnitine <-> CoA + tetradecenoylcarnitine(5) | endoplasmic reticulum | 2.3.1.7 | CRAT | -
HMR_2795 | L-carnitine [cytosol] + tetradecenoylcarnitine(7) [endoplasmic reticulum] <-> L-carnitine [endoplasmic reticulum] + tetradecenoylcarnitine(7) [cytosol] | several | - | SLC22A5 | -
HMR_2796 | (7Z)-tetradecenoyl-CoA + L-carnitine <-> CoA + tetradecenoylcarnitine(7) | endoplasmic reticulum | 2.3.1.7 | CRAT | -
HMR_2797 | L-carnitine [cytosol] + tetradecenoylcarnitine(9) [endoplasmic reticulum] <-> L-carnitine [endoplasmic reticulum] + tetradecenoylcarnitine(9) [cytosol] | several | - | SLC22A5 | -
HMR_2798 | 5-tetradecenoyl-CoA + L-carnitine <-> CoA + tetradecenoylcarnitine(9) | endoplasmic reticulum | 2.3.1.7 | CRAT | -
HMR_2799 | L-carnitine [cytosol] + pentadecanoylcarnitine [endoplasmic reticulum] <-> L-carnitine [endoplasmic reticulum] + pentadecanoylcarnitine [cytosol] | several | - | SLC22A5 | -
HMR_2800 | CoA + pentadecanoylcarnitine <-> L-carnitine + pentadecanoyl-CoA | endoplasmic reticulum | 2.3.1.7 | CRAT | -
HMR_2801 | L-carnitine [cytosol] + L-palmitoylcarnitine [endoplasmic reticulum] <-> L-carnitine [endoplasmic reticulum] + L-palmitoylcarnitine [cytosol] | several | - | SLC22A5 | 14598172, 18406340, 6361812, 8132483, 1735445, 1988962, 2351134, 2355017, 7892212, 9399886
HMR_2803 | CoA + L-palmitoylcarnitine <-> L-carnitine + palmitoyl-CoA | endoplasmic reticulum | 2.3.1.7 | CRAT | 1735445, 1988962, 2355017, 6361812, 7892212, 7711730
HMR_2805 | hexadecenoylcarnitine(9) [endoplasmic reticulum] + L-carnitine [cytosol] <-> hexadecenoylcarnitine(9) [cytosol] + L-carnitine [endoplasmic reticulum] | several | - | SLC22A5 | -
HMR_2806 | 7-hexadecenoyl-CoA + L-carnitine <-> CoA + hexadecenoylcarnitine(9) | endoplasmic reticulum | 2.3.1.7 | CRAT | -
HMR_2807 | L-carnitine [cytosol] + palmitoleoyl-carnitine [endoplasmic reticulum] <-> L-carnitine [endoplasmic reticulum] + palmitoleoyl-carnitine [cytosol] | several | - | SLC22A5 | 14598172, 18406340, 6361812, 8132483, 1735445, 1988962, 2351134, 2355017, 7892212
HMR_2809 | CoA + palmitoleoyl-carnitine <-> L-carnitine + palmitoleoyl-CoA | endoplasmic reticulum | 2.3.1.7 | CRAT | 1735445, 1988962, 2355017, 6361812, 7892212
HMR_2811 | heptadecanoylcarnitine [endoplasmic reticulum] + L-carnitine [cytosol] <-> heptadecanoylcarnitine [cytosol] + L-carnitine [endoplasmic reticulum] | several | - | SLC22A5 | -
HMR_2812 | CoA + heptadecanoylcarnitine <-> heptadecanoyl-CoA + L-carnitine | endoplasmic reticulum | 2.3.1.7 | CRAT | -
HMR_2813 | heptadecenoylcarnitine(7) [endoplasmic reticulum] + L-carnitine [cytosol] <-> heptadecenoylcarnitine(7) [cytosol] + L-carnitine [endoplasmic reticulum] | several | - | SLC22A5 | -
HMR_2814 | (10Z)-heptadecenoyl-CoA + L-carnitine <-> CoA + heptadecenoylcarnitine(7) | endoplasmic reticulum | 2.3.1.7 | CRAT | -
HMR_2815 | heptadecenoylcarnitine(8) [endoplasmic reticulum] + L-carnitine [cytosol] <-> heptadecenoylcarnitine(8) [cytosol] + L-carnitine [endoplasmic reticulum] | several | - | SLC22A5 | -
HMR_2816 | 9-heptadecenoyl-CoA + L-carnitine <-> CoA + heptadecenoylcarnitine(8) | endoplasmic reticulum | 2.3.1.7 | CRAT | -
HMR 2817 | L-carnitine [cytosol] + stearoylcarnitine [endoplasmic reticulum] <-> L-carnitine [endoplasmic reticulum] + stearoylcarnitine [cytosol] | several | - | SLC22A5 | -
Carnitine O-Acetyltransferase | CoA + stearoylcarnitine <-> L-carnitine + stearoyl-CoA | endoplasmic reticulum | 2.3.1.7 | CRAT | -
HMR 2821 | L-carnitine [cytosol] + octadecenoylcarnitine(5) [endoplasmic reticulum] <-> L-carnitine [endoplasmic reticulum] + octadecenoylcarnitine(5) [cytosol] | several | - | SLC22A5 | -
HMR_2822 | (13Z)-octadecenoyl-CoA + L-carnitine <-> CoA + octadecenoylcarnitine(5) | endoplasmic reticulum | 2.3.1.7 | CRAT | -
HMR_2823 | L-carnitine [cytosol] + octadecenoylcarnitine(7) [endoplasmic reticulum] <-> L-carnitine [endoplasmic reticulum] + octadecenoylcarnitine(7) [cytosol] | several | - | SLC22A5 | -
HMR_2824 | CoA + octadecenoylcarnitine(7) <-> cis-vaccenoyl-CoA + L-carnitine | endoplasmic reticulum | 2.3.1.7 | CRAT | -
HMR_2825 | L-carnitine [endoplasmic reticulum] + L-oleoylcarnitine [cytosol] -> L-carnitine [cytosol] + L-oleoylcarnitine [endoplasmic reticulum] | several | - | SLC22A5 | 14598172, 18406340, 6361812, 8132483, 1735445, 1988962, 2351134, 2355017, 7892212
HMR_2831 | L-carnitine [cytosol] + octadecenoylcarnitine(11) [endoplasmic reticulum] <-> L-carnitine [endoplasmic reticulum] + octadecenoylcarnitine(11) [cytosol] | several | - | SLC22A5 | -
Carnitine O-Acetyltransferase | CoA + L-oleoylcarnitine <-> L-carnitine + oleoyl-CoA | endoplasmic reticulum | 2.3.1.7 | CRAT | 1735445, 1988962, 2355017, 6361812, 7892212
HMR_2829 | (9E)-octadecenoylcarnitine [cytosol] + L-carnitine [endoplasmic reticulum] -> (9E)-octadecenoylcarnitine [endoplasmic reticulum] + L-carnitine [cytosol] | several | - | SLC22A5 | -
HMR_2830 | (9E)-octadecenoylcarnitine + CoA -> (9E)-octadecenoyl-CoA + L-carnitine | endoplasmic reticulum | 2.3.1.7 | CRAT | -
HMR_2832 | (7Z)-octadecenoyl-CoA + L-carnitine <-> CoA + octadecenoylcarnitine(11) | endoplasmic reticulum | 2.3.1.7 | CRAT | -
HMR_2833 | (6Z,9Z)-octadecadienoylcarnitine [cytosol] + L-carnitine [endoplasmic reticulum] -> (6Z,9Z)-octadecadienoylcarnitine [endoplasmic reticulum] + L-carnitine [cytosol] | several | - | SLC22A5 | -
HMR_2834 | (6Z,9Z)-octadecadienoylcarnitine + CoA -> (6Z,9Z)-octadecadienoyl-CoA + L-carnitine | endoplasmic reticulum | 2.3.1.7 | CRAT | -
HMR_2835 | L-carnitine [cytosol] + nonadecanoylcarnitine [endoplasmic reticulum] <-> L-carnitine [endoplasmic reticulum] + nonadecanoylcarnitine [cytosol] | several | - | SLC22A5 | -
HMR_2836 | CoA + nonadecanoylcarnitine <-> L-carnitine + nonadecanoyl-CoA | endoplasmic reticulum | 2.3.1.7 | CRAT | -
HMR_2837 | eicosanoylcarnitine [endoplasmic reticulum] + L-carnitine [cytosol] <-> eicosanoylcarnitine [cytosol] + L-carnitine [endoplasmic reticulum] | several | - | SLC22A5 | -
HMR_2838 | CoA + eicosanoylcarnitine <-> eicosanoyl-CoA + L-carnitine | endoplasmic reticulum | 2.3.1.7 | CRAT | -
HMR_2839 | eicosenoylcarnitine(9) [endoplasmic reticulum] + L-carnitine [cytosol] <-> eicosenoylcarnitine(9) [cytosol] + L-carnitine [endoplasmic reticulum] | several | - | SLC22A5 | -
HMR_2840 | (11Z)-eicosenoyl-CoA + L-carnitine <-> CoA + eicosenoylcarnitine(9) | endoplasmic reticulum | 2.3.1.7 | CRAT | -
HMR_2841 | eicosenoylcarnitine(11) [endoplasmic reticulum] + L-carnitine [cytosol] <-> eicosenoylcarnitine(11) [cytosol] + L-carnitine [endoplasmic reticulum] | several | - | SLC22A5 | -
HMR_2842 | 9-eicosenoyl-CoA + L-carnitine <-> CoA + eicosenoylcarnitine(11) | endoplasmic reticulum | 2.3.1.7 | CRAT | -
HMR_2843 | eicosenoylcarnitine(7) [endoplasmic reticulum] + L-carnitine [cytosol] <-> eicosenoylcarnitine(7) [cytosol] + L-carnitine [endoplasmic reticulum] | several | - | SLC22A5 | -
HMR_2844 | (13Z)-eicosenoyl-CoA + L-carnitine <-> CoA + eicosenoylcarnitine(7) | endoplasmic reticulum | 2.3.1.7 | CRAT | -
HMR_2845 | (8Z,11Z)-eicosadienoylcarnitine [cytosol] + L-carnitine [endoplasmic reticulum] <-> (8Z,11Z)-eicosadienoylcarnitine [endoplasmic reticulum] + L-carnitine [cytosol] | several | - | SLC22A5 | -
HMR_2846 | (8Z,11Z)-eicosadienoyl-CoA + L-carnitine <-> (8Z,11Z)-eicosadienoylcarnitine + CoA | endoplasmic reticulum | 2.3.1.7 | CRAT | -
HMR_2847 | (5Z,8Z,11Z)-eicosatrienoylcarnitine [cytosol] + L-carnitine [endoplasmic reticulum] <-> (5Z,8Z,11Z)-eicosatrienoylcarnitine [endoplasmic reticulum] + L-carnitine [cytosol] | several | - | SLC22A5 | -
HMR_2848 | (5Z,8Z,11Z)-eicosatrienoyl-CoA + L-carnitine <-> (5Z,8Z,11Z)-eicosatrienoylcarnitine + CoA | endoplasmic reticulum | 2.3.1.7 | CRAT | -
HMR_2849 | heneicosanoylcarnitine [endoplasmic reticulum] + L-carnitine [cytosol] <-> heneicosanoylcarnitine [cytosol] + L-carnitine [endoplasmic reticulum] | several | - | SLC22A5 | -
HMR_2850 | CoA + heneicosanoylcarnitine <-> heneicosanoyl-CoA + L-carnitine | endoplasmic reticulum | 2.3.1.7 | CRAT | -
HMR 2851 | docosanoylcarnitine [endoplasmic reticulum] + L-carnitine [cytosol] <-> docosanoylcarnitine [cytosol] + L-carnitine [endoplasmic reticulum] | several | - | SLC22A5 | -
Carnitine O-Acetyltransferase | CoA + docosanoylcarnitine <-> docosanoyl-CoA + L-carnitine | endoplasmic reticulum | 2.3.1.7 | CRAT | -
HMR_2853 | docosenoylcarnitine [endoplasmic reticulum] + L-carnitine [cytosol] <-> docosenoylcarnitine [cytosol] + L-carnitine [endoplasmic reticulum] | several | - | SLC22A5 | -
HMR_2854 | (13Z)-docosenoyl-CoA + L-carnitine <-> CoA + docosenoylcarnitine | endoplasmic reticulum | 2.3.1.7 | CRAT | -
HMR_2855 | docosenoylcarnitine(11) [endoplasmic reticulum] + L-carnitine [cytosol] <-> docosenoylcarnitine(11) [cytosol] + L-carnitine [endoplasmic reticulum] | several | - | SLC22A5 | -
HMR_2856 | (11Z)-docosenoyl-CoA + L-carnitine <-> CoA + docosenoylcarnitine(11) | endoplasmic reticulum | 2.3.1.7 | CRAT | -
HMR 2857 | L-carnitine [cytosol] + octadecatrienoylcarnitine [endoplasmic reticulum] <-> L-carnitine [endoplasmic reticulum] + octadecatrienoylcarnitine [cytosol] | several | - | SLC22A5 | -
Carnitine O-Acetyltransferase | CoA + octadecatrienoylcarnitine <-> L-carnitine + linolenoyl-CoA | endoplasmic reticulum | 2.3.1.7 | CRAT | -
HMR 2861 | (6Z,9Z,12Z,15Z)-octadecatetraenoylcarnitine [cytosol] + L-carnitine [endoplasmic reticulum] <-> (6Z,9Z,12Z,15Z)-octadecatetraenoylcarnitine [endoplasmic reticulum] + L-carnitine [cytosol] | several | - | SLC22A5 | -
Carnitine O-Acetyltransferase | (6Z,9Z,12Z,15Z)-octadecatetraenoyl-CoA + L-carnitine <-> (6Z,9Z,12Z,15Z)-octadecatetraenoylcarnitine + CoA | endoplasmic reticulum | 2.3.1.7 | CRAT | -
HMR_2863 | (8Z,11Z,14Z,17Z)-eicosatetraenoylcarnitine [cytosol] + L-carnitine [endoplasmic reticulum] <-> (8Z,11Z,14Z,17Z)-eicosatetraenoylcarnitine [endoplasmic reticulum] + L-carnitine [cytosol] | several | - | SLC22A5 | -
HMR_2864 | (8Z,11Z,14Z,17Z)-eicosatetraenoyl-CoA + L-carnitine <-> (8Z,11Z,14Z,17Z)-eicosatetraenoylcarnitine + CoA | endoplasmic reticulum | 2.3.1.7 | CRAT | -
HMR 2865 | (5Z,8Z,11Z,14Z,17Z)-eicosapentaenoylcarnitine [cytosol] + L-carnitine [endoplasmic reticulum] <-> (5Z,8Z,11Z,14Z,17Z)-eicosapentaenoylcarnitine [endoplasmic reticulum] + L-carnitine [cytosol] | several | - | SLC22A5 | -
Carnitine O-Acetyltransferase | (5Z,8Z,11Z,14Z,17Z)-eicosapentaenoyl-CoA + L-carnitine <-> (5Z,8Z,11Z,14Z,17Z)-eicosapentaenoylcarnitine + CoA | endoplasmic reticulum | 2.3.1.7 | CRAT | -
HMR_2867 | (7Z,10Z,13Z,16Z,19Z)-docosapentaenoylcarnitine [cytosol] + L-carnitine [endoplasmic reticulum] <-> (7Z,10Z,13Z,16Z,19Z)-docosapentaenoylcarnitine [endoplasmic reticulum] + L-carnitine [cytosol] | several | - | SLC22A5 | -
HMR_2868 | (7Z,10Z,13Z,16Z,19Z)-docosapentaenoyl-CoA + L-carnitine <-> (7Z,10Z,13Z,16Z,19Z)-docosapentaenoylcarnitine + CoA | endoplasmic reticulum | 2.3.1.7 | CRAT | -
HMR_2869 | docosahexaenoylcarnitine [endoplasmic reticulum] + L-carnitine [cytosol] <-> docosahexaenoylcarnitine [cytosol] + L-carnitine [endoplasmic reticulum] | several | - | SLC22A5 | -
HMR_2870 | (4Z,7Z,10Z,13Z,16Z,19Z)-docosahexaenoyl-CoA + L-carnitine <-> CoA + docosahexaenoylcarnitine | endoplasmic reticulum | 2.3.1.7 | CRAT | -
HMR_2871 | (11Z,14Z,17Z)-eicosatrienoylcarnitine [cytosol] + L-carnitine [endoplasmic reticulum] <-> (11Z,14Z,17Z)-eicosatrienoylcarnitine [endoplasmic reticulum] + L-carnitine [cytosol] | several | - | SLC22A5 | -
HMR_2872 | (11Z,14Z,17Z)-eicosatrienoyl-CoA + L-carnitine <-> (11Z,14Z,17Z)-eicosatrienoylcarnitine + CoA | endoplasmic reticulum | 2.3.1.7 | CRAT | -
HMR_2873 | 13,16,19-docosatrienoylcarnitine [cytosol] + L-carnitine [endoplasmic reticulum] <-> 13,16,19-docosatrienoylcarnitine [endoplasmic reticulum] + L-carnitine [cytosol] | several | - | SLC22A5 | -
HMR_2874 | 13,16,19-docosatrienoyl-CoA + L-carnitine <-> 13,16,19-docosatrienoylcarnitine + CoA | endoplasmic reticulum | 2.3.1.7 | CRAT | -
HMR_2875 | 10,13,16,19-docosatetraenoylcarnitine [cytosol] + L-carnitine [endoplasmic reticulum] <-> 10,13,16,19-docosatetraenoylcarnitine [endoplasmic reticulum] + L-carnitine [cytosol] | several | - | SLC22A5 | -
HMR_2876 | 10,13,16,19-docosatetraenoyl-CoA + L-carnitine <-> 10,13,16,19-docosatetraenoylcarnitine + CoA | endoplasmic reticulum | 2.3.1.7 | CRAT | -
HMR_2878 | 12,15,18,21-tetracosatetraenoylcarnitine [cytosol] + L-carnitine [endoplasmic reticulum] <-> 12,15,18,21-tetracosatetraenoylcarnitine [endoplasmic reticulum] + L-carnitine [cytosol] | several | - | SLC22A5 | -
HMR_2879 | 12,15,18,21-tetracosatetraenoyl-CoA + L-carnitine <-> 12,15,18,21-tetracosatetraenoylcarnitine + CoA | endoplasmic reticulum | 2.3.1.7 | CRAT | -
HMR_2880 | L-carnitine [cytosol] + linoleic-carnitine [endoplasmic reticulum] <-> L-carnitine [endoplasmic reticulum] + linoleic-carnitine [cytosol] | several | - | SLC22A5 | -
HMR_2882 | CoA + linoleic-carnitine <-> L-carnitine + linoleoyl-CoA | endoplasmic reticulum | 2.3.1.7 | CRAT | -
HMR 2884 | gamma-linolenoylcarnitine [endoplasmic reticulum] + L-carnitine [cytosol] <-> gamma-linolenoylcarnitine [cytosol] + L-carnitine [endoplasmic reticulum] | several | - | SLC22A5 | -
Carnitine O-Acetyltransferase | CoA + gamma-linolenoylcarnitine <-> gamma-linolenoyl-CoA + L-carnitine | endoplasmic reticulum | 2.3.1.7 | CRAT | -
HMR 2888 | eicosatrienoylcarnitine [endoplasmic reticulum] + L-carnitine [cytosol] <-> eicosatrienoylcarnitine [cytosol] + L-carnitine [endoplasmic reticulum] | several | - | SLC22A5 | -
Carnitine O-Acetyltransferase | CoA + eicosatrienoylcarnitine <-> dihomo-gamma-linolenoyl-CoA + L-carnitine | endoplasmic reticulum | 2.3.1.7 | CRAT | -
HMR_2892 | arachidonyl-carnitine [endoplasmic reticulum] + L-carnitine [cytosol] <-> arachidonyl-carnitine [cytosol] + L-carnitine [endoplasmic reticulum] | several | - | SLC22A5 | -
HMR_2894 | arachidonyl-carnitine + CoA <-> arachidonyl-CoA + L-carnitine | endoplasmic reticulum | 2.3.1.7 | CRAT | -
HMR_2896 | L-carnitine [cytosol] + ocosatetraenoylcarnitine [endoplasmic reticulum] <-> L-carnitine [endoplasmic reticulum] + ocosatetraenoylcarnitine [cytosol] | several | - | SLC22A5 | -
HMR_2897 | (7Z,10Z,13Z,16Z)-docosatetraenoyl-CoA + L-carnitine <-> CoA + ocosatetraenoylcarnitine | endoplasmic reticulum | 2.3.1.7 | CRAT | -
HMR_2898 | (4Z,7Z,10Z,13Z,16Z)-docosapentaenoylcarnitine [cytosol] + L-carnitine [endoplasmic reticulum] <-> (4Z,7Z,10Z,13Z,16Z)-docosapentaenoylcarnitine [endoplasmic reticulum] + L-carnitine [cytosol] | several | - | SLC22A5 | -
HMR_2899 | (4Z,7Z,10Z,13Z,16Z)-docosapentaenoyl-CoA + L-carnitine <-> (4Z,7Z,10Z,13Z,16Z)-docosapentaenoylcarnitine + CoA | endoplasmic reticulum | 2.3.1.7 | CRAT | -
HMR_2900 | eicosadienoylcarnitine [endoplasmic reticulum] + L-carnitine [cytosol] <-> eicosadienoylcarnitine [cytosol] + L-carnitine [endoplasmic reticulum] | several | - | SLC22A5 | -
HMR_2901 | (11Z,14Z)-eicosadienoyl-CoA + L-carnitine <-> CoA + eicosadienoylcarnitine | endoplasmic reticulum | 2.3.1.7 | CRAT | -
HMR_2902 | (13Z,16Z)-docosadienoylcarnitine [cytosol] + L-carnitine [endoplasmic reticulum] <-> (13Z,16Z)-docosadienoylcarnitine [endoplasmic reticulum] + L-carnitine [cytosol] | several | - | SLC22A5 | -
HMR_2903 | (13Z,16Z)-docosadienoyl-CoA + L-carnitine <-> (13Z,16Z)-docosadienoylcarnitine + CoA + H+ | endoplasmic reticulum | 2.3.1.7 | CRAT | -
HMR_2904 | 10,13,16-docosatrienoylcarnitine [cytosol] + L-carnitine [endoplasmic reticulum] <-> 10,13,16-docosatrienoylcarnitine [endoplasmic reticulum] + L-carnitine [cytosol] | several | - | SLC22A5 | -
HMR_2905 | 10,13,16-docosatrienoyl-CoA + L-carnitine <-> 10,13,16-docosatrienoylcarnitine + CoA | endoplasmic reticulum | 2.3.1.7 | CRAT | -
HMR_2906 | CoA + tricosanoylcarnitine <-> L-carnitine + tricosanoyl-CoA | cytosol | 2.3.1.21 | CPT1A or CPT1B | -
HMR_2907 | L-carnitine [cytosol] + tricosanoylcarnitine [endoplasmic reticulum] <-> L-carnitine [endoplasmic reticulum] + tricosanoylcarnitine [cytosol] | several | - | SLC22A5 | -
HMR_2908 | CoA + tricosanoylcarnitine <-> L-carnitine + tricosanoyl-CoA | endoplasmic reticulum | 2.3.1.7 | CRAT | -
HMR_2910 | L-carnitine [cytosol] + tetracosanoylcarnitine [endoplasmic reticulum] <-> L-carnitine [endoplasmic reticulum] + tetracosanoylcarnitine [cytosol] | several | - | SLC22A5 | -
HMR_2911 | CoA + tetracosanoylcarnitine <-> L-carnitine + tetracosanoyl-CoA | endoplasmic reticulum | 2.3.1.7 | CRAT | -
HMR_2913 | (15Z)-tetracosenoylcarnitine [cytosol] + L-carnitine [endoplasmic reticulum] <-> (15Z)-tetracosenoylcarnitine [endoplasmic reticulum] + L-carnitine [cytosol] | several | - | SLC22A5 | -
HMR_2914 | (15Z)-tetracosenoyl-CoA + L-carnitine <-> (15Z)-tetracosenoylcarnitine + CoA | endoplasmic reticulum | 2.3.1.7 | CRAT | -
HMR_2909 | CoA + tetracosanoylcarnitine <-> L-carnitine + tetracosanoyl-CoA | cytosol | 2.3.1.21 | CPT1A or CPT1B | -
HMR_2912 | (15Z)-tetracosenoyl-CoA + L-carnitine <-> (15Z)-tetracosenoylcarnitine + CoA | cytosol | 2.3.1.21 | CPT1A or CPT1B | -
HMR_2915 | CoA + hexacosanoylcarnitine <-> hexacosanoyl-CoA + L-carnitine | cytosol | 2.3.1.21 | CPT1A or CPT1B | -
HMR_2916 | hexacosanoylcarnitine [endoplasmic reticulum] + L-carnitine [cytosol] <-> hexacosanoylcarnitine [cytosol] + L-carnitine [endoplasmic reticulum] | several | - | SLC22A5 | -
HMR_2917 | CoA + hexacosanoylcarnitine <-> hexacosanoyl-CoA + L-carnitine | endoplasmic reticulum | 2.3.1.7 | CRAT | -
HMR_2919 | hexacosenoylcarnitine [endoplasmic reticulum] + L-carnitine [cytosol] <-> hexacosenoylcarnitine [cytosol] + L-carnitine [endoplasmic reticulum] | several | - | SLC22A5 | -
HMR_2918 | CoA + hexacosenoylcarnitine <-> hexacosenoyl-CoA + L-carnitine | cytosol | 2.3.1.21 | CPT1A or CPT1B | -
HMR_2921 | (9Z,12Z,15Z,18Z,21Z)-tetracosapentaenoyl-CoA + L-carnitine <-> (9Z,12Z,15Z,18Z,21Z)-tetracosapentaenoylcarnitine + CoA | cytosol | 2.3.1.21 | CPT1A or CPT1B | -
HMR_2922 | (9Z,12Z,15Z,18Z,21Z)-tetracosapentaenoylcarnitine [cytosol] + L-carnitine [endoplasmic reticulum] <-> (9Z,12Z,15Z,18Z,21Z)-tetracosapentaenoylcarnitine [endoplasmic reticulum] + L-carnitine [cytosol] | several | - | SLC22A5 | -
HMR_2923 | (9Z,12Z,15Z,18Z,21Z)-tetracosapentaenoyl-CoA + L-carnitine <-> (9Z,12Z,15Z,18Z,21Z)-tetracosapentaenoylcarnitine + CoA | endoplasmic reticulum | 2.3.1.7 | CRAT | -
HMR_2924 | (9Z,12Z,15Z,18Z)-tetracosatetraenoyl-CoA + L-carnitine <-> (9Z,12Z,15Z,18Z)-tetracosatetraenoylcarnitine + CoA | cytosol | 2.3.1.21 | CPT1A or CPT1B | -
HMR_2925 | (9Z,12Z,15Z,18Z)-tetracosatetraenoylcarnitine [cytosol] + L-carnitine [endoplasmic reticulum] <-> (9Z,12Z,15Z,18Z)-tetracosatetraenoylcarnitine [endoplasmic reticulum] + L-carnitine [cytosol] | several | - | SLC22A5 | -
HMR_2926 | (9Z,12Z,15Z,18Z)-tetracosatetraenoyl-CoA + L-carnitine <-> (9Z,12Z,15Z,18Z)-tetracosatetraenoylcarnitine + CoA | endoplasmic reticulum | 2.3.1.7 | CRAT | -
HMR_2927 | (6Z,9Z,12Z,15Z,18Z)-tetracosapentaenoyl-CoA + L-carnitine <-> (6Z,9Z,12Z,15Z,18Z)-tetracosapentaenoylcarnitine + CoA | cytosol | 2.3.1.21 | CPT1A or CPT1B | -
HMR_2928 | (6Z,9Z,12Z,15Z,18Z)-tetracosapentaenoylcarnitine [cytosol] + L-carnitine [endoplasmic reticulum] <-> (6Z,9Z,12Z,15Z,18Z)-tetracosapentaenoylcarnitine [endoplasmic reticulum] + L-carnitine [cytosol] | several | - | SLC22A5 | -
HMR_2929 | (6Z,9Z,12Z,15Z,18Z)-tetracosapentaenoyl-CoA + L-carnitine <-> (6Z,9Z,12Z,15Z,18Z)-tetracosapentaenoylcarnitine + CoA | endoplasmic reticulum | 2.3.1.7 | CRAT | -
HMR_2930 | (6Z,9Z,12Z,15Z,18Z,21Z)-tetracosahexaenoyl-CoA + L-carnitine <-> (6Z,9Z,12Z,15Z,18Z,21Z)-tetracosahexaenoylcarnitine + CoA | cytosol | 2.3.1.21 | CPT1A or CPT1B | -
HMR_2931 | (6Z,9Z,12Z,15Z,18Z,21Z)-tetracosahexaenoylcarnitine [cytosol] + L-carnitine [endoplasmic reticulum] <-> (6Z,9Z,12Z,15Z,18Z,21Z)-tetracosahexaenoylcarnitine [endoplasmic reticulum] + L-carnitine [cytosol] | several | - | SLC22A5 | -
HMR_2932 | (6Z,9Z,12Z,15Z,18Z,21Z)-tetracosahexaenoyl-CoA + L-carnitine <-> (6Z,9Z,12Z,15Z,18Z,21Z)-tetracosahexaenoylcarnitine + CoA | endoplasmic reticulum | 2.3.1.7 | CRAT | -
HMR_2920 | CoA + hexacosenoylcarnitine <-> hexacosenoyl-CoA + L-carnitine | endoplasmic reticulum | 2.3.1.7 | CRAT | -

Genes: SLC22A5, CRAT, SLC25A20, SLC25A29, CPT1A, CPT1B

Subsystem: Carnitine shuttle (endoplasmic reticular)